Propanoate metabolism in Ureaplasma urealyticum serovar 9 str ATCC 33175
Subsystem of AGORA2 Ureaplasma urealyticum serovar 9 str ATCC 33175, a genome-scale metabolic model of Ureaplasma urealyticum serovar 9 str ATCC 33175, version 2.01. It holds 3 reactions and 4 genes.

1. Propanoyl-CoA:acetyl-CoA C-acyltransferase
   choloyl-CoA(4-) + Propanoyl-CoA <-> 3alpha,7alpha,12alpha-trihydroxy-24-oxo-5beta-cholestan-26-oyl-CoA(4-) + CoA  (cytosol)
   Genes: WP_004025697.1

2. Phosphate acetyltransferase, EC 2.3.1.8
   phosphate + Propanoyl-CoA -> CoA + Propanoyl phosphate  (cytosol)
   Genes: UUR9_RS00270
   MetaNetX MNXR4501

3. Propionate kinase, EC 2.7.2.1
   ADP + Propanoyl phosphate <-> ATP + Propionate  (cytosol)
   Genes: WP_004026825.1 or UUR9_RS01100
   MetaNetX MNXR4375